One subsystem of KBase model GCF_000024385.1, a genome-scale metabolic model of Thermomonospora curvata DSM 43183: 16 reactions and 14 genes.
The model file names no subsystems; reactions are grouped by the subsystem or pathway that their identifiers have in BiGG, VMH, KEGG or MetaCyc, so a group may be only a fragment of its pathway.

1. L-Tyrosine:2-oxoglutarate aminotransferase, EC 2.6.1.1, 2.6.1.5, 2.6.1.57
   2-Oxoglutarate + L-Tyrosine <=> L-Glutamate + p-hydroxyphenylpyruvate  (cytosol)
   Genes: (TCUR_RS00995 and TCUR_RS21415 and TCUR_RS12910 and TCUR_RS11130) or TCUR_RS14575 or (TCUR_RS14285 and TCUR_RS00945)
   KEGG R00734

2. 4-Hydroxyphenylpyruvate:oxygen oxidoreductase (hydroxylating,decarboxylating), EC 1.13.11.27
   O2 + p-hydroxyphenylpyruvate <=> CO2 + Homogentisate  (cytosol)
   Genes: TCUR_RS05240
   KEGG R02521

3. Chorismate hydroxymutase, EC 5.4.4.2, 5.4.99.6
   Chorismate <=> Isochorismate  (cytosol)
   Genes: TCUR_RS11865 or TCUR_RS01810 or TCUR_RS11865
   KEGG R01717

4. 2-succinyl-5-enolpyruvyl-6-hydroxy-3-cyclohexene-1-carboxylate synthase, EC 2.2.1.9
   2-Oxoglutarate + H+ + Isochorismate => CO2 + 2-Succinyl-5-enolpyruvyl-6-hydroxy-3-cyclohexene-1-carboxylate  (cytosol)
   Genes: TCUR_RS11885
   KEGG R08165

5. 2-succinyl-6-hydroxy-2,4-cyclohexadiene-1-carboxylate synthase, EC 4.2.99.20
   2-Succinyl-5-enolpyruvyl-6-hydroxy-3-cyclohexene-1-carboxylate => Pyruvate + SHCHC  (cytosol)
   KEGG R08166

6. (1R,6R)-6-hydroxy-2-succinylcyclohexa-2,4-diene-1-carboxylate hydrolyase (2-succinylbenzoate-forming), EC 4.2.1.113
   SHCHC => H2O + Succinylbenzoate  (cytosol)
   Genes: TCUR_RS11890
   KEGG R04031

7. O-Succinylbenzoate:CoA ligase (AMP-forming), EC 6.2.1.26
   ATP + CoA + Succinylbenzoate => PPi + AMP + H+ + Succinylbenzoyl-CoA  (cytosol)
   Genes: TCUR_RS11900
   KEGG R04030

8. O-Succinylbenzoyl-CoA 1,4-dihydroxy-2-naphthoate-lyase, EC 4.1.3.36
   Succinylbenzoyl-CoA => CoA + 1-4-Dihydroxy-2-naphthoate  (cytosol)
   Genes: TCUR_RS11895
   KEGG R04150

9. 4-(2-carboxyphenyl)-4-oxobutanoyl-CoA dehydratase (cyclizing), EC 4.1.3.36
   H+ + Succinylbenzoyl-CoA => H2O + 1,4-Dihydroxy-2-naphthoyl-CoA  (cytosol)
   Genes: TCUR_RS11895
   KEGG R07263

10. chorismate pyruvate-lyase (4-hydroxybenzoate-forming), EC 4.1.3.40
   Chorismate => Pyruvate + 4-Hydroxybenzoate  (cytosol)
   KEGG R01302

11. all-trans-octaprenyl-diphosphate:4-hydroxybenzoate 3-octaprenyltransferase, EC 2.5.1.-, 2.5.1.39
   4-Hydroxybenzoate + Farnesylfarnesylgeraniol => PPi + H+ + 3-Octaprenyl-4-hydroxybenzoate  (cytosol)
   KEGG R05615

12. 3-octaprenyl-4-hydroxybenzoate carboxy-lyase, EC 4.1.1.-
   H+ + 3-Octaprenyl-4-hydroxybenzoate => CO2 + 2-Octaprenylphenol  (cytosol)
   KEGG R04986

13. rxn03397_c0, EC 2.1.1.201
   S-Adenosyl-L-methionine + 2-Octaprenyl-6-methoxy-1,4-benzoquinone => S-Adenosyl-homocysteine + H+ + 2-Octaprenyl-3-methyl-6-methoxy-1,4-benzoquinone  (cytosol)
   KEGG R04990

14. 2-Octaprenyl-3-methyl-6-methoxy-1,4-benzoquinone ,NADPH2:oxygen oxidoreductase, EC 1.14.13.-
   NADPH + O2 + H+ + 2-Octaprenyl-3-methyl-6-methoxy-1,4-benzoquinone => H2O + NADP + 2-Octaprenyl-3-methyl-5-hydroxy-6-methoxy-1,4-benzoquinone  (cytosol)
   KEGG R06146

15. 3-demethylubiquinone-9 3-o-methyltransferase, EC 2.1.1.64
   S-Adenosyl-L-methionine + 2-Octaprenyl-3-methyl-5-hydroxy-6-methoxy-1,4-benzoquinone => S-Adenosyl-homocysteine + H+ + Ubiquinone-8  (cytosol)
   KEGG R05614

16. S-adenosyl-L-methionine:3-(all-trans-octaprenyl)benzene-1,2-diol 2-O-methyltransferase, EC 2.1.1.222
   S-Adenosyl-L-methionine + 2-Octaprenyl-6-hydroxyphenol => S-Adenosyl-homocysteine + H+ + 2-Octaprenyl-6-methoxyphenol  (cytosol)
   KEGG R04988

Genes: TCUR_RS11895, TCUR_RS00995, TCUR_RS21415, TCUR_RS12910, TCUR_RS11130, TCUR_RS14575, TCUR_RS14285, TCUR_RS00945, TCUR_RS05240, TCUR_RS11885, TCUR_RS11900, TCUR_RS11865, TCUR_RS01810, TCUR_RS11890

Subsystem: Ubiquinone and other terpenoid-quinone biosynthesis